SRR9205910.asm1 (Gibbons-Lab/2021_microbiome_course_data): Transport, solvent extrusion
Organism: an organism or community that the file does not name
16 reactions and 7 genes.
The model file names no subsystems; reactions are grouped by the subsystem or pathway that their identifiers have in BiGG, VMH, KEGG or MetaCyc, so a group may be only a fragment of its pathway.

- Ampicillin [cytosol] + H+ [periplasm] -> Ampicillin [extracellular space] + H+ [cytosol]. Ampicilin  transport out via proton antiport TtgABC system  cytoplasmexternal, encoded by k141_46_494 or (k141_39_45 and k141_46_71 and k141_48_119).
- Ampicillin [periplasm] + H+ [periplasm] -> Ampicillin [extracellular space] + H+ [cytosol]. Ampicilin  transport out via proton antiport TtgABC system  periplasmexternal, encoded by k141_46_494 or (k141_39_45 and k141_46_71 and k141_48_119).
- Chloramphenicol [cytosol] + H+ [periplasm] -> Chloramphenicol [extracellular space] + H+ [cytosol]. Chloramphenicol extrusion, encoded by k141_46_494 or (k141_39_45 and k141_46_71 and k141_48_119).
- ATP [cytosol] + Chloramphenicol [cytosol] + H2O [cytosol] -> ADP [cytosol] + Chloramphenicol [extracellular space] + H+ [cytosol] + Phosphate [cytosol]. Chloramphenicol extrusion via ABC system, encoded by k141_35_391.
- Formaldehyde [cytosol] + H+ [periplasm] -> Formaldehyde [extracellular space] + H+ [cytosol]. Formaldehyde extrusion pump, encoded by k141_39_47 and k141_46_71.
- Formaldehyde [cytosol] + H+ [periplasm] -> Formaldehyde [periplasm] + H+ [cytosol]. Formaldehyde extrusion  pp, encoded by k141_66_79.
- H+ [periplasm] + Indole [cytosol] -> H+ [cytosol] + Indole [extracellular space]. Indole transport out via proton antiport  cytosolexternal, encoded by k141_46_494 or (k141_39_45 and k141_46_71 and k141_48_119).
- H+ [periplasm] + Indole [periplasm] -> H+ [cytosol] + Indole [extracellular space]. Indole transport out via proton antiport  periplasmexternal, encoded by k141_46_494 or (k141_39_45 and k141_46_71 and k141_48_119).
- H+ [periplasm] + M-Xylene [cytosol] -> H+ [cytosol] + M-Xylene [extracellular space]. M xylene  transport out via proton antiport  cytosolexternal, encoded by k141_46_494 or (k141_39_45 and k141_46_71 and k141_48_119).
- H+ [periplasm] + M-Xylene [periplasm] -> H+ [cytosol] + M-Xylene [extracellular space]. M xylene transport out via proton antiport  periplasmexternal, encoded by k141_46_494 or (k141_39_45 and k141_46_71 and k141_48_119).
- ATP [cytosol] + H2O [cytosol] + Phenylethyl alcohol [cytosol] -> ADP [cytosol] + H+ [cytosol] + Phenylethyl alcohol [extracellular space] + Phosphate [cytosol]. Phenylethanol extrusiont via ABC system, encoded by k141_35_391.
- H+ [periplasm] + P-methyltoluene [cytosol] -> H+ [cytosol] + P-methyltoluene [extracellular space]. P xylene  transport out via proton antiport  cytosolexternal, encoded by k141_46_494 or (k141_39_45 and k141_46_71 and k141_48_119).
- H+ [periplasm] + P-methyltoluene [periplasm] -> H+ [cytosol] + P-methyltoluene [extracellular space]. P xylene transport out via proton antiport  periplasmexternal, encoded by k141_46_494 or (k141_39_45 and k141_46_71 and k141_48_119).
- H+ [periplasm] + Toluene [cytosol] -> H+ [cytosol] + Toluene [extracellular space]. Toluene  transport out via proton antiport  cytosolexternal, encoded by k141_46_494 or (k141_39_45 and k141_46_71 and k141_48_119).
- H+ [periplasm] + Toluene [periplasm] -> H+ [cytosol] + Toluene [extracellular space]. Toluene transport out via proton antiport  periplasmexternal, encoded by k141_46_494 or (k141_39_45 and k141_46_71 and k141_48_119).
- H+ [periplasm] + Tetracycline [cytosol] -> H+ [cytosol] + Tetracycline [extracellular space]. Tetracycline transport via TtgABC  system, encoded by k141_46_494 or (k141_39_45 and k141_46_71 and k141_48_119).